One subsystem of AGORA2 Helicobacter pylori CPY6081, a genome-scale metabolic model of Helicobacter pylori CPY6081, version 2.01: 13 reactions and 17 genes.
Reactions are grouped by the subsystem they have in other AGORA2 strains.

1. Lysine biosynthesis AAA pathway 2/AcetylCoA to Lysine
   N2-Acetyl-L-aminoadipyl-delta-phosphate + NADPH -> N2-Acetyl-L-aminoadipate semialdehyde + NADP+ + phosphate  (cytoplasm)
   Genes: WP_000860964.1 or AYS39_RS00310
   MetaNetX MNXR22677

2. N2-(D-1-carboxylethyl)-L-lysine:NADP+ oxidoreductase (L-lysine-forming)
   H2O + Lysopine + NADP+ <-> H+ + L-lysine + NADPH + Pyruvate  (cytoplasm)
   Genes: WP_000404533.1 or AYS39_RS05245

3. lysine decarboxylase, EC 4.1.1.18
   H+ + L-lysine -> 1,5-Diaminopentane + CO2  (cytoplasm)
   Genes: AYS39_RS01515 or WP_001158597.1
   MetaNetX MNXR3346

4. 4-hydroxy-tetrahydrodipicolinate synthase
   L-Aspartate 4-semialdehyde + Pyruvate <-> 4-hydroxy-tetrahydrodipicolinate + H2O + H+  (cytoplasm)
   Genes: 992018.3.878.peg

5. 4-hydroxy-tetrahydrodipicolinate reductase
   4-hydroxy-tetrahydrodipicolinate + H+ + NADH <-> H2O + NAD+ + 2,3,4,5-Tetrahydrodipicolinate  (cytoplasm)
   Genes: 992018.3.456.peg

6. tetrahydrodipicolinate succinylase, EC 2.3.1.117
   H2O + Succinyl-CoA + 2,3,4,5-Tetrahydrodipicolinate -> CoA + N-Succinyl-2-L-amino-6-oxoheptanedioate  (cytoplasm)
   Genes: 992018.3.431.peg
   MetaNetX MNXR5036

7. succinyldiaminopimelate transaminase, EC 2.6.1.17
   2-Oxoglutarate + N-Succinyl-LL-2,6-diaminoheptanedioate <-> L-glutamate + N-Succinyl-2-L-amino-6-oxoheptanedioate  (cytoplasm)
   Genes: 992018.3.429_9.peg
   MetaNetX MNXR32377

8. N6-(L-1,3-Dicarboxypropyl)-L-lysine:NAD+ oxidoreductase
   H2O + NAD+ + L-saccharopinate(1-) <-> L-allysine + L-glutamate + H+ + NADH  (cytoplasm)
   Genes: WP_025446159.1
   MetaNetX MNXR70279

9. N-acetyl-L,L-diaminopimelate deacetylase, EC 3.5.1.47
   H2O + N6-Acetyl-LL-2,6-diaminoheptanedioate <-> LL-2,6-Diaminoheptanedioate + Acetate  (cytoplasm)
   Genes: 992018.3.365_17.peg
   MetaNetX MNXR6536

10. diaminopimelate epimerase, EC 5.1.1.7
   LL-2,6-Diaminoheptanedioate <-> meso-2,6-Diaminoheptanedioate  (cytoplasm)
   Genes: WP_000232469.1 or AYS39_RS01755
   MetaNetX MNXR1432

11. diaminopimelate decarboxylase, EC 4.1.1.20
   meso-2,6-Diaminoheptanedioate + H+ -> CO2 + L-lysine  (cytoplasm)
   Genes: 992018.3.882_21.peg
   MetaNetX MNXR1430

12. succinyl-diaminopimelate desuccinylase, EC 3.5.1.18
   H2O + N-Succinyl-LL-2,6-diaminoheptanedioate -> LL-2,6-Diaminoheptanedioate + Succinate  (cytoplasm)
   Genes: 992018.3.180.peg
   MetaNetX MNXR4792

13. rxn01421
   2-oxoadipate(2-) + NAD+ + Ammonium <-> 2-aminomuconate(2-) + H2O + H+ + NADH  (cytoplasm)
   Genes: WP_001169308.1

Genes: 992018.3.456.peg, 992018.3.878.peg, WP_000860964.1, AYS39_RS00310, WP_000404533.1, AYS39_RS05245, 992018.3.365_17.peg, 992018.3.882_21.peg, WP_000232469.1, AYS39_RS01755, AYS39_RS01515, WP_001158597.1, WP_025446159.1, 992018.3.180.peg, 992018.3.429_9.peg, 992018.3.431.peg, WP_001169308.1

Subsystem: Lysine metabolism